Path2Models BMID000000140858: genome-scale metabolic model of Schizosaccharomyces pombe (strain 972 / ATCC 24843)
Generated automatically from KEGG and MetaCyc with the SuBliMinaL Toolbox for the Path2Models project (PMID 24180668). The file also holds 1000 placeholder transport steps without genes, one for each metabolite, which are not listed.

The model has 1010 reactions, 1942 metabolites and 627 genes. Metabolites by compartment: intracellular 955, extracellular 954, biomass 33.
The model assigns no subsystems; reactions are grouped by the KEGG pathway of their KEGG reaction, so a group may be only a fragment of its pathway. Arrows are two-way because the pipeline did not curate directions.

Subsystems (reactions, genes):
- Purine metabolism: 75, 88
- Pyrimidine metabolism: 56, 67
- Fatty acid biosynthesis: 45, 12
- Arginine and proline metabolism: 45, 32
- Glycerophospholipid metabolism: 41, 35
- Cysteine and methionine metabolism: 39, 29
- Glycolysis / Gluconeogenesis: 38, 40
- Glycine, serine and threonine metabolism: 30, 26
- Pyruvate metabolism: 29, 34
- Alanine, aspartate and glutamate metabolism: 28, 26
- Phenylalanine, tyrosine and tryptophan biosynthesis: 27, 17
- Tyrosine metabolism: 26, 19
- Amino sugar and nucleotide sugar metabolism: 25, 23
- N-Glycan biosynthesis: 25, 26
- Aminoacyl-tRNA biosynthesis: 24, 38
- Citrate cycle (TCA cycle): 23, 29
- Galactose metabolism: 23, 16
- Steroid biosynthesis: 23, 15
- One carbon pool by folate: 23, 14
- Glutathione metabolism: 22, 23
- Reactions with no subsystem: 22, 32
- Valine, leucine and isoleucine biosynthesis: 21, 8
- Methane metabolism: 20, 25
- Starch and sucrose metabolism: 20, 30
- Carbon fixation pathways in prokaryotes: 20, 35
- Pentose phosphate pathway: 19, 20
- Porphyrin and chlorophyll metabolism: 19, 17
- Folate biosynthesis: 19, 7
- Fructose and mannose metabolism: 18, 18
- Terpenoid backbone biosynthesis: 16, 16
- Pantothenate and CoA biosynthesis: 16, 13
- Carbon fixation in photosynthetic organisms: 15, 15
- Valine, leucine and isoleucine degradation: 15, 16
- Glyoxylate and dicarboxylate metabolism: 15, 18
- Lysine degradation: 14, 14
- Glycerolipid metabolism: 14, 14
- Lysine biosynthesis: 14, 14
- Vitamin B6 metabolism: 14, 8
- Tryptophan metabolism: 13, 9
- Various types of N-glycan biosynthesis: 13, 15
- Nicotinate and nicotinamide metabolism: 13, 10
- Butanoate metabolism: 12, 17
- Fatty acid elongation: 12, 8
- Sulfur metabolism: 12, 11
- Histidine metabolism: 12, 11
- Ether lipid metabolism: 12, 7
- Sphingolipid metabolism: 12, 10
- Propanoate metabolism: 11, 9
- Biosynthesis of unsaturated fatty acids: 11, 8
- Fatty acid degradation: 11, 9
- Cyanoamino acid metabolism: 11, 12
- Riboflavin metabolism: 11, 13
- Inositol phosphate metabolism: 10, 9
- Ubiquinone and other terpenoid-quinone biosynthesis: 10, 10
- beta-Alanine metabolism: 8, 8
- Phenylalanine metabolism: 8, 10
- Selenocompound metabolism: 8, 8
- Glycosylphosphatidylinositol(GPI)-anchor biosynthesis: 8, 13
- Thiamine metabolism: 8, 4
- Nitrogen metabolism: 7, 6
- Lipoic acid metabolism: 6, 3
- Chloroalkane and chloroalkene degradation: 6, 7
- Arachidonic acid metabolism: 5, 5
- Biotin metabolism: 5, 3
- Pentose and glucuronate interconversions: 4, 5
- Tropane, piperidine and pyridine alkaloid biosynthesis: 4, 8
- Steroid hormone biosynthesis: 4, 1
- Isoquinoline alkaloid biosynthesis: 3, 8
- Taurine and hypotaurine metabolism: 3, 6
- D-Glutamine and D-glutamate metabolism: 3, 4
- Glucosinolate biosynthesis: 3, 1
- D-Arginine and D-ornithine metabolism: 3, 1
- Other types of O-glycan biosynthesis: 3, 6
- Sesquiterpenoid and triterpenoid biosynthesis: 3, 2
- Streptomycin biosynthesis: 3, 5
- Ascorbate and aldarate metabolism: 2, 1
- Synthesis and degradation of ketone bodies: 2, 2
- Benzoate degradation: 2, 2
- Novobiocin biosynthesis: 2, 7
- C5-Branched dibasic acid metabolism: 2, 3
- Styrene degradation: 2, 2
- Linoleic acid metabolism: 2, 3
- Phosphonate and phosphinate metabolism: 2, 2
- alpha-Linolenic acid metabolism: 2, 1
- Retinol metabolism: 2, 3
- Atrazine degradation: 1, 1
- Betalain biosynthesis: 1, 1
- Tetracycline biosynthesis: 1, 1
- Aflatoxin biosynthesis: 1, 1
- Carotenoid biosynthesis: 1, 1
- Polyketide sugar unit biosynthesis: 1, 1
- Biosynthesis of vancomycin group antibiotics: 1, 1
- Zeatin biosynthesis: 1, 1
- D-Alanine metabolism: 1, 2
- Phenylpropanoid biosynthesis: 1, 1
- Butirosin and neomycin biosynthesis: 1, 2
- Biosynthesis of ansamycins: 1, 1
- Limonene and pinene degradation: 1, 1

Biomass reaction BIOMASS_REACTION: glycine + L-tyrosine zwitterion + L-aspartate(1-) + L-lysinium(1+) + L-threonine zwitterion + L-isoleucine zwitterion + L-leucine zwitterion + L-valine zwitterion + L-argininium(1+) + L-asparagine zwitterion + glutamate(1-) + L-glutamine zwitterion + L-proline + L-histidine zwitterion + L-alanine zwitterion + L-serine + L-cysteine zwitterion + L-methionine zwitterion + L-phenylalanine + L-tryptophan zwitterion + AMP + GMP(3-) + CMP + UMP(2-) + dAMP + dGMP(2-) + dCMP(2-) + dTMP + glycogen + ATP => ADP + phosphate + biomass